Transport in Ligilactobacillus murinus
Subsystem of 1622.0 (lanl/friendlyNets), a genome-scale metabolic model of Ligilactobacillus murinus. It holds 100 reactions and 90 genes.
The model file names no subsystems; reactions are grouped by the subsystem or pathway that their identifiers have in BiGG, VMH, KEGG or MetaCyc, so a group may be only a fragment of its pathway.

1. Urea transport via facilitate diffusion
   Urea [extracellular space] <-> Urea [cytosol]
   Genes: QIA89429.1

2. hydrogenase (ubiquinone-8: 2 protons) (periplasm), EC 1.18.99.1
   H2 [cytosol] + Ubiquinone-8 [cytosol] + 2 H+ [cytosol] -> 2 H+ [extracellular space] + Ubiquinol-8 [cytosol]
   Genes: QIA88720.1

3. L-methionine R-oxide transport via ABC system
   L-methionine R-oxide [extracellular space] + H2O [cytosol] + ATP [cytosol] -> L-methionine R-oxide [cytosol] + ADP [cytosol] + Phosphate [cytosol] + H+ [cytosol]
   Genes: QIA89702.1 and QIA89703.1

4. Lead (Pb+2) ABC transporter
   Pb [cytosol] + H2O [cytosol] + ATP [cytosol] -> Pb [extracellular space] + ADP [cytosol] + Phosphate [cytosol] + H+ [cytosol]
   Genes: QIA89150.1 or QIA89541.1 or QIA88952.1 or QIA89371.1

5. glycine transport in/out via proton symport, EC 2.A.3.1.-
   Glycine [extracellular space] + H+ [extracellular space] <-> Glycine [cytosol] + H+ [cytosol]
   Genes: QIA89815.1 or QIA89827.1

6. oligopeptide-transporting ATPase, EC 3.6.3.23, 3.A.1.5.-
   L-alanylglycine [extracellular space] + H2O [cytosol] + ATP [cytosol] -> L-alanylglycine [cytosol] + ADP [cytosol] + Phosphate [cytosol] + H+ [cytosol]
   Genes: QIA90990.1

7. Dipeptide transport via ABC system (ala-thr), EC 3.A.1.5.-
   ala-L-Thr-L [extracellular space] + H2O [cytosol] + ATP [cytosol] -> ala-L-Thr-L [cytosol] + ADP [cytosol] + Phosphate [cytosol] + H+ [cytosol]
   Genes: QIA90990.1

8. Dipeptide transport via ABC system (ala-glu), EC 3.A.1.5.-
   ala-L-glu-L [extracellular space] + H2O [cytosol] + ATP [cytosol] -> ala-L-glu-L [cytosol] + ADP [cytosol] + Phosphate [cytosol] + H+ [cytosol]
   Genes: QIA90990.1

9. salicin transport via PEP:Pyr PTS
   Salicin [extracellular space] + Phosphoenolpyruvate [cytosol] <-> Salicin-6P [cytosol] + Pyruvate [cytosol]
   Genes: QIA89743.1

10. D-glucosamine transport via PEP:Pyr PTS
   GLUM [extracellular space] + Phosphoenolpyruvate [cytosol] <-> D-Glucosamine phosphate [cytosol] + Pyruvate [cytosol]
   Genes: QIA89743.1

11. D-fructose transport via PEP:Pyr PTS
   D-Fructose [extracellular space] + Phosphoenolpyruvate [cytosol] <-> D-fructose-1-phosphate [cytosol] + Pyruvate [cytosol]
   Genes: QIA89348.1 or QIA89348.1 or QIA89743.1 or QIA89348.1

12. mannitol transport via PEP:Pyr PTS
   D-Mannitol [extracellular space] + Phosphoenolpyruvate [cytosol] <-> D-mannitol-1-phosphate [cytosol] + Pyruvate [cytosol]
   Genes: QIA89743.1 or QIA88920.1 or QIA88921.1 or QIA88921.1

13. maltose transport via PEP:Pyr PTS
   Maltose [extracellular space] + Phosphoenolpyruvate [cytosol] <-> maltose-6-phosphate [cytosol] + Pyruvate [cytosol]
   Genes: QIA89107.1 or QIA89107.1 or QIA89743.1 or QIA89107.1 or QIA89188.1 or QIA89188.1

14. sucrose transport via PEP:Pyr PTS
   Sucrose [extracellular space] + Phosphoenolpyruvate [cytosol] <-> 6-Phosphosucrose [cytosol] + Pyruvate [cytosol]
   Genes: QIA89101.1 or QIA89743.1 or QIA89101.1 or QIA89101.1

15. Galactitol transport via PEP:Pyr PTS
   Dulcose [extracellular space] + Phosphoenolpyruvate [cytosol] <-> Galactitol 1-phosphate [cytosol] + Pyruvate [cytosol]
   Genes: QIA89743.1

16. N-Acetyl-D-glucosamine transport via PEP:Pyr PTS
   N-Acetyl-D-glucosamine [extracellular space] + Phosphoenolpyruvate [cytosol] <-> Pyruvate [cytosol] + N-Acetyl-D-glucosamine 6-phosphate [cytosol]
   Genes: QIA89743.1

17. arbutin transport via PEP:Pyr PTS
   Ursin [extracellular space] + Phosphoenolpyruvate [cytosol] <-> Arbutin-6P [cytosol] + Pyruvate [cytosol]
   Genes: QIA89743.1

18. D-sorbitol transport via PEP:Pyr PTS (periplasm)
   Sorbitol [extracellular space] + Phosphoenolpyruvate [cytosol] <-> Sorbitol 6-phosphate [cytosol] + Pyruvate [cytosol]
   Genes: QIA89743.1

19. D-mannose transport via PEP:Pyr PTS
   D-Mannose [extracellular space] + Phosphoenolpyruvate [cytosol] <-> D-mannose-6-phosphate [cytosol] + Pyruvate [cytosol]
   Genes: QIA88979.1 or QIA89114.1 or QIA89115.1 or (QIA89743.1 and QIA90984.1 and QIA90984.1) or QIA88977.1 or QIA89112.1 or QIA88979.1 or QIA89114.1 or QIA89115.1 or QIA89555.1 or QIA88978.1 or QIA89113.1

20. D-glucose transport via PEP:Pyr PTS
   D-Glucose [extracellular space] + Phosphoenolpyruvate [cytosol] <-> Pyruvate [cytosol] + D-glucose-6-phosphate [cytosol]
   Genes: QIA89742.1 or QIA89107.1 or QIA89743.1 or QIA89107.1 or QIA89107.1

21. trehalose transport via PEP:Pyr PTS
   TRHL [extracellular space] + Phosphoenolpyruvate [cytosol] <-> Pyruvate [cytosol] + Trehalose 6-phosphate [cytosol]
   Genes: QIA89743.1 or QIA89532.1 or QIA89532.1 or QIA89532.1

22. cellobiose transport via PEP:Pyr PTS
   CELB [extracellular space] + Phosphoenolpyruvate [cytosol] <-> Pyruvate [cytosol] + cellobiose 6-phoshate [cytosol]
   Genes: QIA89495.1 or QIA89496.1 or QIA89494.1 or QIA89474.1

23. N-acetylmuramate transport via PEP:Pyr PTS (periplasm)
   N-Acetylmuramate [extracellular space] + Phosphoenolpyruvate [cytosol] <-> Pyruvate [cytosol] + MurNAc 6-phosphate [cytosol]
   Genes: QIA88989.1 or QIA88989.1

24. Cadmium-translocating P-type ATPase, EC 3.6.3.3, 3.6.3.46, 3.A.3.-.-
   Cd2+ [cytosol] + H2O [cytosol] + ATP [cytosol] -> Cd2+ [extracellular space] + ADP [cytosol] + Phosphate [cytosol] + H+ [cytosol]
   Genes: QIA89150.1 or QIA89541.1 or QIA88952.1 or QIA89371.1

25. Na+/glutamate symport
   L-Glutamate [extracellular space] + Na+ [extracellular space] <-> Na+ [cytosol] + L-Glutamate [cytosol]
   Genes: QIA91051.1

26. GLUt2
   L-Glutamate [extracellular space] + H+ [extracellular space] <-> L-Glutamate [cytosol] + H+ [cytosol]
   Genes: QIA91051.1

27. oligopeptide-transporting ATPase, EC 3.6.3.23, 3.A.1.5.-
   Cys-Gly [extracellular space] + H2O [cytosol] + ATP [cytosol] -> Cys-Gly [cytosol] + ADP [cytosol] + Phosphate [cytosol] + H+ [cytosol]
   Genes: QIA90990.1

28. Ammonia transport via diffusion
   NH3 [extracellular space] <-> NH3 [cytosol]
   Genes: QIA89428.1

29. potassium irreversible transport via proton symporter, EC 2.A.37.-.-
   K+ [extracellular space] + H+ [extracellular space] <-> K+ [cytosol] + H+ [cytosol]
   Genes: QIA90715.1

30. NMN permease (periplasm)
   Nicotinamide ribonucleotide [extracellular space] <-> Nicotinamide ribonucleotide [cytosol]
   Genes: QIA88914.1

31. oligopeptide-transporting ATPase, EC 3.6.3.23, 3.A.1.5.-
   Gly-Met [extracellular space] + H2O [cytosol] + ATP [cytosol] -> Gly-Met [cytosol] + ADP [cytosol] + Phosphate [cytosol] + H+ [cytosol]
   Genes: QIA90990.1

32. phosphate-transporting ATPase, EC 3.6.3.27, 3.A.1.7.-, 7.3.2.1
   Phosphate [extracellular space] + H2O [cytosol] + ATP [cytosol] -> ADP [cytosol] + 2 Phosphate [cytosol] + H+ [cytosol]
   Genes: QIA89776.1 or QIA89775.1 or QIA89774.1 or QIA89777.1 or QIA91031.1 or QIA88907.1 or QIA89708.1 or QIA91090.1 or QIA89413.1

33. nonpolar-amino-acid-transporting ATPase, EC 3.6.3.22
   L-Methionine [extracellular space] + H2O [cytosol] + ATP [cytosol] -> ADP [cytosol] + Phosphate [cytosol] + L-Methionine [cytosol] + H+ [cytosol]
   Genes: QIA89701.1 or (QIA89702.1 and QIA89703.1)

34. cytochrome oxidase bo3 (ubiquinol-8: 2.5 protons)
   0.5 O2 [cytosol] + 2.5 H+ [cytosol] + Ubiquinol-8 [cytosol] -> H2O [cytosol] + 2.5 H+ [extracellular space] + Ubiquinone-8 [cytosol]
   Genes: QIA88719.1 and QIA88720.1

35. zinc transport via ABC system, EC 3.A.1.15.-, 7.2.2.s
   Zn2+ [extracellular space] + H2O [cytosol] + ATP [cytosol] -> Zn2+ [cytosol] + ADP [cytosol] + Phosphate [cytosol] + H+ [cytosol]
   Genes: QIA89078.1 or QIA89080.1 or QIA89079.1

36. oligopeptide-transporting ATPase, EC 3.6.3.23, 3.A.1.5.-
   ala-L-asp-L [extracellular space] + H2O [cytosol] + ATP [cytosol] -> ala-L-asp-L [cytosol] + ADP [cytosol] + Phosphate [cytosol] + H+ [cytosol]
   Genes: QIA90990.1

37. Gly-Phe ABC transporters, EC 3.A.1.5.-
   Gly-Phe [extracellular space] + H2O [cytosol] + ATP [cytosol] -> ADP [cytosol] + Phosphate [cytosol] + H+ [cytosol] + Gly-Phe [cytosol]
   Genes: QIA90990.1

38. D-serine transport via proton symport, EC 2.A.3.1.-
   D-Serine [extracellular space] + H+ [extracellular space] <-> D-Serine [cytosol] + H+ [cytosol]
   Genes: QIA89815.1 or QIA89827.1

39. spermidine transport via ABC system, EC 3.6.3.31
   Spermidine [extracellular space] + H2O [cytosol] + ATP [cytosol] -> Spermidine [cytosol] + ADP [cytosol] + Phosphate [cytosol] + H+ [cytosol]
   Genes: QIA89135.1 or QIA89137.1 or QIA89136.1 or QIA89138.1

40. SERt2, EC 2.A.42.-.-
   L-Serine [extracellular space] + H+ [extracellular space] <-> L-Serine [cytosol] + H+ [cytosol]
   Genes: QIA89815.1 or QIA89827.1

41. ferrichrome transport via ABC system
   Ferrichrome [extracellular space] + H2O [cytosol] + ATP [cytosol] -> Ferrichrome [cytosol] + ADP [cytosol] + Phosphate [cytosol] + H+ [cytosol]
   Genes: QIA90854.1

42. D-methionine transport via ABC system, EC 7.4.2.j
   D-Methionine [extracellular space] + H2O [cytosol] + ATP [cytosol] -> D-Methionine [cytosol] + ADP [cytosol] + Phosphate [cytosol] + H+ [cytosol]
   Genes: QIA89702.1 and QIA89703.1

43. Aspartate-H+ symport
   L-Aspartate [extracellular space] + H+ [extracellular space] <-> L-Aspartate [cytosol] + H+ [cytosol]
   Genes: QIA91051.1

44. Butyro-betaine ABC transport
   Butyro-betaine [extracellular space] + H2O [cytosol] + ATP [cytosol] -> Butyro-betaine [cytosol] + ADP [cytosol] + Phosphate [cytosol] + H+ [cytosol]
   Genes: (QIA89152.1 or QIA88730.1) and (QIA89152.1 or QIA88731.1) and QIA89153.1

45. Gly-Cys ABC transporters, EC 3.A.1.5.-
   Gly-Cys [extracellular space] + H2O [cytosol] + ATP [cytosol] -> ADP [cytosol] + Phosphate [cytosol] + H+ [cytosol] + Gly-Cys [cytosol]
   Genes: QIA90990.1 or QIA89471.1 or QIA89172.1 or QIA90063.1 or QIA89472.1 or QIA90064.1 or QIA89173.1

46. putrescine transport via ABC system, EC 3.6.3.31
   Putrescine [extracellular space] + H2O [cytosol] + ATP [cytosol] -> ADP [cytosol] + Phosphate [cytosol] + H+ [cytosol] + Putrescine [cytosol]
   Genes: QIA89135.1 or QIA89137.1 or QIA89136.1 or QIA89138.1

47. Xanthine ion-coupled transport, EC 2.A.40.-.-
   XAN [extracellular space] + H+ [extracellular space] <-> H+ [cytosol] + XAN [cytosol]
   Genes: QIA90877.1

48. oligopeptide-transporting ATPase, EC 3.6.3.23, 3.A.1.5.-
   Gly-Gln [extracellular space] + H2O [cytosol] + ATP [cytosol] -> ADP [cytosol] + Phosphate [cytosol] + H+ [cytosol] + Gly-Gln [cytosol]
   Genes: QIA90990.1

49. riboflavin transport in via proton symport
   Riboflavin [extracellular space] + H+ [extracellular space] <-> H+ [cytosol] + Riboflavin [cytosol]
   Genes: QIA90244.1

50. D-alanine transport via proton symport, EC 2.A.3.1.-
   D-Alanine [extracellular space] + H+ [extracellular space] <-> H+ [cytosol] + D-Alanine [cytosol]
   Genes: QIA89815.1 or QIA89827.1 or QIA89815.1 or QIA89827.1

51. iron (II) transport via diffusion (extracellular to periplasm)
   Fe2+ [cytosol] <-> Fe2+ [extracellular space]
   Genes: QIA89750.1

52. Maltose-ABC transport, EC 3.6.3.18, 3.6.3.19, 3.A.1.1.-
   H2O [cytosol] + ATP [cytosol] + Maltose [extracellular space] -> ADP [cytosol] + Phosphate [cytosol] + H+ [cytosol] + Maltose [cytosol]
   Genes: QIA89096.1

53. L-lysine transport in via proton symport (periplasm)
   L-Lysine [extracellular space] + H+ [extracellular space] <-> L-Lysine [cytosol] + H+ [cytosol]
   Genes: QIA89514.1

54. Glycine betaine transport via ABC system, EC 3.A.1.12.-
   BET [extracellular space] + H2O [cytosol] + ATP [cytosol] -> BET [cytosol] + ADP [cytosol] + Phosphate [cytosol] + H+ [cytosol]
   Genes: QIA88729.1 or ((QIA89152.1 or QIA88730.1) and (QIA89152.1 or QIA88731.1) and QIA89153.1) or QIA89153.1

55. Gly-Try ABC transporters, EC 3.A.1.5.-
   Gly-Tyr [extracellular space] + H2O [cytosol] + ATP [cytosol] -> ADP [cytosol] + Phosphate [cytosol] + H+ [cytosol] + Gly-Tyr [cytosol]
   Genes: QIA90990.1

56. Proton sodium antiport
   H+ [cytosol] + Na+ [extracellular space] <-> H+ [extracellular space] + Na+ [cytosol]
   Genes: QIA89183.1 or QIA89457.1 or QIA89046.1 or QIA89183.1 or QIA89457.1 or QIA89046.1 or QIA89449.1

57. manganese transport in via proton symport, EC 2.A.55.-.-
   Mn2+ [extracellular space] + H+ [extracellular space] -> Mn2+ [cytosol] + H+ [cytosol]
   Genes: QIA90245.1

58. arsenobetaine transport in via ABC system
   ARSENOBETAINE [extracellular space] + H2O [cytosol] + ATP [cytosol] -> ARSENOBETAINE [cytosol] + ADP [cytosol] + Phosphate [cytosol] + H+ [cytosol]
   Genes: (QIA89152.1 or QIA88730.1) and (QIA89152.1 or QIA88731.1) and QIA89153.1

59. L-methionine S-oxide transport via ABC system
   L-Methionine S-oxide [extracellular space] + H2O [cytosol] + ATP [cytosol] -> ADP [cytosol] + Phosphate [cytosol] + H+ [cytosol] + L-Methionine S-oxide [cytosol]
   Genes: QIA89702.1 and QIA89703.1

60. Mercury (Hg+2) ABC transporter (periplasm)
   Hg2+ [cytosol] + H2O [cytosol] + ATP [cytosol] -> Hg2+ [extracellular space] + ADP [cytosol] + Phosphate [cytosol] + H+ [cytosol]
   Genes: QIA89150.1 or QIA89541.1 or QIA88952.1 or QIA89371.1

61. oligopeptide-transporting ATPase, EC 3.6.3.23, 3.A.1.5.-
   Ala-Leu [extracellular space] + H2O [cytosol] + ATP [cytosol] -> ADP [cytosol] + Phosphate [cytosol] + H+ [cytosol] + Ala-Leu [cytosol]
   Genes: QIA90990.1

62. oligopeptide-transporting ATPase, EC 3.6.3.23
   gly-asp-L [extracellular space] + H2O [cytosol] + ATP [cytosol] -> ADP [cytosol] + Phosphate [cytosol] + H+ [cytosol] + gly-asp-L [cytosol]
   Genes: QIA90990.1

63. cytochrome oxidase bd (menaquinol-8: 2 protons) (periplasm)
   0.5 O2 [cytosol] + 2 H+ [cytosol] + Menaquinol 8 [cytosol] -> H2O [cytosol] + 2 H+ [extracellular space] + Menaquinone 8 [cytosol]
   Genes: QIA88720.1 or QIA88719.1

64. monosaccharide-transporting ATPase, EC 3.6.3.17
   D-Ribose [extracellular space] + H2O [cytosol] + ATP [cytosol] -> ADP [cytosol] + Phosphate [cytosol] + H+ [cytosol] + D-Ribose [cytosol]
   Genes: QIA89132.1 or QIA89131.1

65. Hypoxanthine ion-coupled transport
   HYXN [extracellular space] + H+ [extracellular space] <-> H+ [cytosol] + HYXN [cytosol]
   Genes: QIA89222.1

66. Crotono-betaine ABC transport
   crotonobetaine [extracellular space] + H2O [cytosol] + ATP [cytosol] -> crotonobetaine [cytosol] + ADP [cytosol] + Phosphate [cytosol] + H+ [cytosol]
   Genes: (QIA89152.1 or QIA88730.1) and (QIA89152.1 or QIA88731.1) and QIA89153.1

67. Dipeptide transport via ABC system (gly-pro-L), EC 3.A.1.5.-
   gly-pro-L [extracellular space] + H2O [cytosol] + ATP [cytosol] -> ADP [cytosol] + Phosphate [cytosol] + H+ [cytosol] + gly-pro-L [cytosol]
   Genes: QIA90990.1

68. Gly-Leu ABC transporters, EC 3.A.1.5.-
   Gly-Leu [extracellular space] + H2O [cytosol] + ATP [cytosol] -> ADP [cytosol] + Phosphate [cytosol] + H+ [cytosol] + Gly-Leu [cytosol]
   Genes: QIA90990.1

69. Biotin ABC transporter
   BIOT [extracellular space] + H2O [cytosol] + ATP [cytosol] -> ADP [cytosol] + Phosphate [cytosol] + H+ [cytosol] + BIOT [cytosol]
   Genes: QIA90333.1

70. Dipeptide transport via ABC system (gly-glu)
   gly-glu-L [extracellular space] + H2O [cytosol] + ATP [cytosol] -> ADP [cytosol] + Phosphate [cytosol] + H+ [cytosol] + gly-glu-L [cytosol]
   Genes: QIA90990.1

71. oligopeptide-transporting ATPase, EC 3.6.3.23, 3.A.1.5.-
   Ala-Gln [extracellular space] + H2O [cytosol] + ATP [cytosol] -> ADP [cytosol] + Phosphate [cytosol] + H+ [cytosol] + Ala-Gln [cytosol]
   Genes: QIA90990.1

72. Uracil permease, EC 2.A.40.-.-
   Uracil [extracellular space] + H+ [extracellular space] <-> H+ [cytosol] + Uracil [cytosol]
   Genes: QIA90321.1 or QIA90321.1

73. ATP phosphohydrolase (polar-amino-acid-importing), EC 3.6.3.21, 7.4.2.1
   L-Glutamine [extracellular space] + H2O [cytosol] + ATP [cytosol] -> ADP [cytosol] + Phosphate [cytosol] + L-Glutamine [cytosol] + H+ [cytosol]
   Genes: QIA89885.1 or QIA89314.1 or QIA89885.1 or QIA89314.1

74. Dipeptide transport via ABC system (met-ala), EC 3.A.1.5.-
   met-L-ala-L [extracellular space] + H2O [cytosol] + ATP [cytosol] -> ADP [cytosol] + Phosphate [cytosol] + H+ [cytosol] + met-L-ala-L [cytosol]
   Genes: QIA90990.1

75. Dipeptide transport via ABC system (gly-asn), EC 3.A.1.5.-
   gly-asn-L [extracellular space] + H2O [cytosol] + ATP [cytosol] -> gly-asn-L [cytosol] + ADP [cytosol] + Phosphate [cytosol] + H+ [cytosol]
   Genes: QIA90990.1

76. Potassium uptake, EC 1.A.1.-.-
   K+ [extracellular space] <-> K+ [cytosol]
   Genes: QIA89800.1

77. oligopeptide-transporting ATPase, EC 3.6.3.23, 3.A.1.5.-
   Ala-His [extracellular space] + H2O [cytosol] + ATP [cytosol] -> ADP [cytosol] + Phosphate [cytosol] + H+ [cytosol] + Ala-His [cytosol]
   Genes: QIA90990.1

78. thiamine transport via ABC system, EC 7.6.2.p
   Thiamin [extracellular space] + H2O [cytosol] + ATP [cytosol] -> ADP [cytosol] + Phosphate [cytosol] + H+ [cytosol] + Thiamin [cytosol]
   Genes: QIA88947.1 or QIA88946.1

79. Chloride/proton antiport
   2 Cl- [extracellular space] + H+ [cytosol] <-> 2 Cl- [cytosol] + H+ [extracellular space]
   Genes: QIA90749.1

80. H2Ot5
   H2O [cytosol] -> H2O [extracellular space]

81. Mg2+-importing ATPase, EC 3.6.3.2, 7.2.2.m
   Mg [extracellular space] + H2O [cytosol] + ATP [cytosol] -> Mg [cytosol] + ADP [cytosol] + Phosphate [cytosol] + H+ [cytosol]

82. ATP phosphohydrolase (ferric-ion-transporting), EC 3.6.3.30, 7.2.2.e
   fe3 [extracellular space] + H2O [cytosol] + ATP [cytosol] -> fe3 [cytosol] + ADP [cytosol] + Phosphate [cytosol] + H+ [cytosol]

83. O2 transport via diffusion
   O2 [extracellular space] <-> O2 [cytosol]

84. CO2 transporter via diffusion
   CO2 [extracellular space] <-> CO2 [cytosol]

85. calcium transport in/out via proton antiporter, EC 2.A.19.-.-
   Ca2+ [extracellular space] + H+ [cytosol] -> Ca2+ [cytosol] + H+ [extracellular space]

86. Transport of 7,8-diaminononanoate, extracellular
   7-8-Diaminononanoate [cytosol] + H+ [cytosol] -> H+ [extracellular space] + 7-8-Diaminononanoate [extracellular space]

87. Pantothenate sodium symporter (periplasm)
   PAN [extracellular space] + Na+ [extracellular space] -> PAN [cytosol] + Na+ [cytosol]

88. Heme transport via ABC system
   H2O [cytosol] + ATP [cytosol] + Heme [extracellular space] -> ADP [cytosol] + Phosphate [cytosol] + Heme [cytosol] + H+ [cytosol]

89. chorismate transport in/out via proton symport
   H+ [extracellular space] + Chorismate [extracellular space] -> Chorismate [cytosol] + H+ [cytosol]

90. L-tryptophan transport in via proton symport, EC 2.A.3.1.-
   L-Tryptophan [extracellular space] + H+ [extracellular space] -> L-Tryptophan [cytosol] + H+ [cytosol]

91. cobalt (Co+2) transport via diffusion (extracellular to periplasm)
   Co2+ [extracellular space] -> Co2+ [cytosol]

92. folate transport via proton simport
   H+ [extracellular space] + Folate [extracellular space] -> H+ [cytosol] + Folate [cytosol]

93. 1,2 diacylglycerol transport via flipping (periplasm to cytoplasm, n-C18:0)
   1,2-Diacyl-sn-glycerol dioctadecanoyl [extracellular space] -> 1,2-Diacyl-sn-glycerol dioctadecanoyl [cytosol]

94. Reduced glutathione via ABC system (periplasm), EC 7.4.2.i
   H2O [cytosol] + ATP [cytosol] + GSH [extracellular space] -> ADP [cytosol] + Phosphate [cytosol] + GSH [cytosol] + H+ [cytosol]

95. magnesium (Mg+2) transport in/out via proton antiport (periplasm)
   2 H+ [cytosol] + Mg [extracellular space] -> 2 H+ [extracellular space] + Mg [cytosol]

96. TRANS-RXNBWI-115525
   H+ [cytosol] + fe3 [extracellular space] -> H+ [extracellular space] + fe3 [cytosol]

97. Copper transport via ABC system
   Cu2+ [extracellular space] + H2O [cytosol] + ATP [cytosol] -> Cu2+ [cytosol] + ADP [cytosol] + Phosphate [cytosol] + H+ [cytosol]
   Genes: QIA89541.1 or QIA88952.1 or QIA89371.1 or QIA89150.1 or QIA88936.1

98. Copper-transporting ATPase, EC 3.6.3.-, 3.6.3.4, 3.A.3.-.-
   H2O [cytosol] + ATP [cytosol] + Cu2+ [cytosol] -> ADP [cytosol] + Phosphate [cytosol] + Cu2+ [extracellular space] + H+ [cytosol]
   Genes: QIA89541.1 or QIA88952.1 or QIA89371.1 or QIA89150.1 or QIA88936.1

99. cytochrome-aa oxidase (2 protons translocated)
   cytochrome-aa-red [cytosol] + 0.5 O2 [cytosol] + 4 H+ [cytosol] -> cytochrome-aa-ox [cytosol] + H2O [cytosol] + 2 H+ [extracellular space]

100. cytochrome-aa reductase (menaquinol: 2 protons)
   Menaquinol 8 [cytosol] + cytochrome-aa-ox [cytosol] -> 2 H+ [extracellular space] + Menaquinone 8 [cytosol] + cytochrome-aa-red [cytosol]